ZS_bin_9_pep (JianfengLiu1/Biohydrogen_GEMs_iMeta): genome-scale metabolic model of an organism or community that the file does not name
File ZS_bin_9_pep.xml in the GitHub repository JianfengLiu1/Biohydrogen_GEMs_iMeta.

The model has 923 reactions, 620 metabolites and 317 genes. Metabolites by compartment: cytosol 443, extracellular space 128, periplasm 49.
The model file names no subsystems; reactions are grouped by the subsystem or pathway that their identifiers have in BiGG, VMH, KEGG or MetaCyc, so a group may be only a fragment of its pathway.

Subsystems (reactions, genes):
- Reactions with no subsystem: 130, 3
- Nucleotide Salvage Pathway: 81, 28
- Transport: 73, 38
- Cofactor and Prosthetic Group Biosynthesis: 48, 31
- Alternate Carbon Metabolism: 47, 31
- Nucleotide Metabolism: 34, 10
- Transport, extracellular: 32, 11
- Transport, Inner Membrane: 22, 12
- Purine and Pyrimidine Biosynthesis: 22, 18
- Glycolysis / Gluconeogenesis: 20, 18
- Murein Recycling: 18, 9
- Transport, Outer Membrane Porin: 16, 0
- Cell Envelope Biosynthesis: 16, 14
- Pyrimidine metabolism: 15, 3
- Inorganic Ion Transport and Metabolism: 14, 10
- Threonine and Lysine Metabolism: 13, 9
- Cofactor and Prosthetic Group Metabolism: 13, 9
- Tyrosine, Tryptophan, and Phenylalanine Metabolism: 12, 9
- Amino Acid Metabolism: 11, 4
- Glycine and Serine Metabolism: 11, 11
- ATP-driven transport: 11, 3
- Murein Biosynthesis: 11, 6
- Folate Metabolism: 10, 9
- Methionine Metabolism: 10, 8
- Butanoate metabolism: 9, 5
- Pentose phosphate pathway: 9, 9
- Oxidative Phosphorylation: 8, 7
- Glutamate metabolism: 8, 7
- Metabolite Repair: 8, 2
- Pyruvate metabolism: 7, 12
- Purine metabolism: 7, 5
- Fatty acid activation: 7, 1
- Exchange and demand reactions: 6, 0
- Mannan Metabolism: 6, 1
- Valine, leucine, and isoleucine metabolism: 6, 5
- Secondary transporters: 5, 4
- Alanine and Aspartate Metabolism: 5, 5
- Valine, leucine and isoleucine degradation: 5, 2
- Anaplerotic Reactions: 5, 4
- NAD Metabolism: 5, 3
- Membrane Lipid Metabolism: 4, 4
- Cysteine Metabolism: 4, 5
- Heavy Metal Tolerance: 4, 2
- Fatty Acid Metabolism: 4, 0
- Histidine metabolism: 4, 4
- Purine metabolism (De novo): 3, 2
- Citric Acid Cycle: 3, 4
- Arginine and proline metabolism: 3, 3
- Glycine, serine and threonine metabolism: 3, 3
- Lipid Metabolism: 3, 1
- Nitrogen metabolism: 3, 2
- Glycerophospholipid metabolism: 3, 3
- Terpenoid backbone biosynthesis: 3, 2
- Oxidoreduction of electron transfer metabolites: 3, 4
- Fatty acid synthesis: 3, 5
- Alternate Carbon: 2, 1
- Alanine, aspartate and glutamate metabolism: 2, 1
- Selenoamino acid metabolism: 2, 2
- Nucleotides and nucleic acids: 2, 3
- Nucleotides: 2, 1
- Methylglyoxal Metabolism: 2, 1
- Starch and sucrose metabolism: 2, 3
- Aromatic Compound degradation: 2, 0
- Iron uptake and metabolism: 2, 0
- Alternate Carbon and Nitrogen source, Amines and Polyamines Metabolism: 2, 1
- Fructose and mannose metabolism: 2, 3
- Glucan Metabolism: 2, 1
- Amino acids and related molecules: 2, 2
- Biomass and maintenance functions: 2, 1
- Central Metabolism: 2, 1
- Stickland Reaction: 2, 1
- TCA cycle: 2, 2
- Xylan Metabolism: 2, 1
- Lipids: 1, 0
- Riboflavin metabolism: 1, 1
- Vitamins and Cofactor Biosynthesis: 1, 0
- IMP Biosynthesis: 1, 1
- Transport, ABC system: 1, 1
- Sulfur metabolism: 1, 0
- Ubiquinone and other terpenoid-quinone biosynthesis: 1, 0
- Lysine degradation: 1, 2
- Carbon metabolism: 1, 0
- Transport, Outer Membrane: 1, 0
- Folate biosynthesis: 1, 0
- Lysine biosynthesis: 1, 1
- Alternate Carbon and Nitrogen source, D Amino acids Metabolism: 1, 0
- Energy Metabolism: 1, 1
- Transport, solvent extrusion: 1, 1
- Methane metabolism: 1, 0
- Galactose metabolism: 1, 1
- Energy Production and Conversion: 1, 1
- One carbon pool by folate: 1, 1
- Putative Transporters: 1, 0
- Glyoxylate Metabolism: 1, 1
- Glutathione metabolism: 1, 1
- Carbohydrate Metabolism: 1, 1
- Fatty acid elongation: 1, 5
- Laminarine Metabolism: 1, 1
- Photosynthesis: 1, 1
- Cofactor and Prosthetic Group Biosynthesis, Terpenoid backbone biosynthesis: 1, 1
- Cofactor biosynthesis: Folate biosynthesis: 1, 1
- Nicotinate and nicotinamide metabolism: 1, 1
- Other: 1, 0
- Nitrite metabolism: 1, 1
- Vitamin B6 metabolism: 1, 0
- Propanoate metabolism: 1, 1
- Translation: 1, 1
- ROS Detoxification: 1, 1
- Transport of unknown mechanism: 1, 0
- Phosphate and sulfur: 1, 0
- Nucleotide interconversion: 1, 0
- Aminosugar metabolism: 1, 1
- Cell Wall/Membrane/Envelope Metabolism: 1, 1
- Channel-type facilitator: 1, 1

Biomass reaction Biomass reaction: 0.000223 10-Formyltetrahydrofolate + 0.513689 L-Alanine + 0.000223 S-Adenosyl-L-methionine + 0.295792 L-Arginine + 0.241055 L-Asparagine + 0.241055 L-Aspartate + 54.1248 ATP + 0.005205 Calcium + 0.005205 Chloride + 0.000576 Coenzyme A + 0.0001 Co2+ + 0.133508 CTP + 0.000709 Copper + 0.09158 L-Cysteine + 0.026166 DATP + 0.027017 DCTP + 0.027017 DGTP + 0.026166 DTTP + 0.000223 Flavin adenine dinucleotide oxidized + 0.006715 Fe2+ + 0.007808 Iron (Fe3+) + 0.26316 L-Glutamine + 0.26316 L-Glutamate + 0.612638 Glycine + 0.215096 GTP + 48.6015 H2O + 0.094738 L-Histidine + 0.290529 L-Isoleucine + 0.195193 Potassium + 0.450531 L-Leucine + 0.343161 L-Lysine + 0.153686 L-Methionine + 0.008675 Magnesium + 0.000223 5,10-Methylenetetrahydrofolate + 0.000691 Manganese + 0.0001 Menaquinol 8 + 0.001831 Nicotinamide adenine dinucleotide + 0.000447 Nicotinamide adenine dinucleotide phosphate + 0.185265 L-Phenylalanine + 0.221055 L-Proline + 0.000223 Pyridoxal 5'-phosphate + 0.000223 Riboflavin C17H20N4O6 + 0.215792 L-Serine + 0.004338 Sulfate + 0.000223 5,6,7,8-Tetrahydrofolate + 0.000223 Thiamine diphosphate + 0.253687 L-Threonine + 0.056843 L-Tryptophan + 0.137896 L-Tyrosine + 0.1 Undecaprenyl-diphospho-N-acetylmuramoyl-(N-acetylglucosamine)-L-ala-D-glu-meso-2,6-diaminopimeloyl-D-ala-D-ala + 0.144104 UTP + 0.423162 L-Valine + 0.000341 Zinc => 53.95 ADP + 53.95 H+ + 53.9457 Phosphate + 0.773903 Diphosphate